BR_RA_Cellulose (itsamit/BovineGut): Pyrimidine metabolism
Organism: an organism or community that the file does not name
62 reactions and 59 genes.
The model file names no subsystems; reactions are grouped by the subsystem or pathway that their identifiers have in BiGG, VMH, KEGG or MetaCyc, so a group may be only a fragment of its pathway.

reaction | equation | compartment | EC | gene rule | PMID
rxn00364_c0br: ATP:CMP phosphotransferase | CMP + ATP + H+ <-> CDP + ADP | c0br | 2.7.4.14, 2.7.4.25 | fig|6666666.1104739.peg.295 | -
rxn00409_c0br: ATP CDP phosphotransferase | CDP + ATP -> CTP + ADP | c0br | 2.7.4.6 | unknown gene | -
rxn05235_c0br: 2 Deoxyuridine 5 triphosphate oxydized thioredoxin 2 oxidoreductase | trdrd + CTP -> dCTP + trdox + H2O | c0br | 1.17.4.2 | fig|6666666.1104739.peg.1235 | -
rxn05289_c0br: NADPH oxidized thioredoxin oxidoreductase | NADPH + H+ + trdox <-> NADP + trdrd | c0br | 1.6.4.5, 1.8.1.9 | fig|6666666.1104739.peg.1127 | -
rxn05236_c0br: 2 Deoxyuridine 5 triphosphate oxydized thioredoxin 2 oxidoreductase | UTP + trdrd -> dUTP + H2O + trdox | c0br | 1.17.4.2 | fig|6666666.1104739.peg.1235 | -
rxn01519_c0br: dUTP nucleotidohydrolase | H2O + dUTP -> PPi + 2 H+ + dUMP | c0br | 3.6.1.19, 3.6.1.23 | fig|6666666.1104739.peg.471 or fig|6666666.1104739.peg.400 | -
rxn01517_c0br: ATP dUMP phosphotransferase | dUMP + ATP + H+ <-> dUDP + ADP | c0br | 2.7.4.4, 2.7.4.9 | fig|6666666.1104739.peg.264 or fig|6666666.1104739.peg.797 | -
rxn01520_c0br: 5,10-Methylenetetrahydrofolate:dUMP C-methyltransferase | 5-10-Methylenetetrahydrofolate + dUMP <-> dTMP + Dihydrofolate | c0br | 2.1.1.45 | fig|6666666.1104739.peg.877 | -
rxn01513_c0br: ATP:dTMP phosphotransferase | dTMP + ATP + H+ <-> ADP + dTDP | c0br | 2.7.4.12, 2.7.4.13, 2.7.4.9 | fig|6666666.1104739.peg.1026 | -
rxn00410_c0br: UTP:ammonia ligase(ADP-forming) | ATP + NH3 + UTP <-> ADP + Phosphate + CTP + 2 H+ | c0br | 6.3.4.2 | fig|6666666.1104739.peg.180 or fig|6666666.1104739.peg.316 | -
rxn00367_c0br: CTP diphosphohydrolase (diphosphate-forming) | H2O + CTP -> PPi + CMP + 2 H+ | c0br | 3.6.1.-, 3.6.1.65, 3.6.1.8 | - | -
rxn01219_c0br: ATP dCMP phosphotransferase | dCMP + ATP + H+ <-> dCDP + ADP | c0br | 2.7.4.14, 2.7.4.25 | fig|6666666.1104739.peg.295 | -
rxn01465_c0br: (S)-Dihydroorotate amidohydrolase | S-Dihydroorotate + H2O <-> N-Carbamoyl-L-aspartate + H+ | c0br | 3.5.2.3 | fig|6666666.1104739.peg.243 | -
rxn00412_c0br: UTP L glutamine amido ligase ADP forming | H2O + ATP + L-Glutamine + UTP -> ADP + Phosphate + L-Glutamate + CTP + 2 H+ | c0br | 6.3.4.2 | fig|6666666.1104739.peg.180 or fig|6666666.1104739.peg.316 | -
rxn00414_c0br: hydrogen carbonate L glutamine amido ligase ADP forming carbamate phosphorylating | H2O + 2 ATP + L-Glutamine + H2CO3 -> 2 ADP + Phosphate + L-Glutamate + 2 H+ + Carbamoylphosphate | c0br | 6.3.5.5 | (fig|6666666.1104739.peg.795) and (fig|6666666.1104739.peg.794) | -
rxn01018_c0br: Carbamoyl-phosphate:L-aspartate carbamoyltransferase | L-Aspartate + Carbamoylphosphate -> Phosphate + H+ + N-Carbamoyl-L-aspartate | c0br | 2.1.3.2 | fig|6666666.1104739.peg.241 or fig|6666666.1104739.peg.242 | -
rxn01800_c0br: Deoxycytidine aminohydrolase | Deoxycytidine + H2O + H+ -> Deoxyuridine + NH3 | c0br | 3.5.4.14, 3.5.4.5 | fig|6666666.1104739.peg.141 | -
rxn00363_c0br: Cytidine-5'-monophosphate phosphohydrolase | H2O + CMP <-> Phosphate + Cytidine | c0br | 3.1.3.5, 3.1.3.91 | - | -
rxn00707_c0br: ITP:cytidine 5'-phosphotransferase | Cytidine + ITP <-> CMP + H+ + IDP | c0br | 2.7.1.48 | fig|6666666.1104739.peg.295 | -
rxn01368_c0br: Cytidine aminohydrolase | H2O + H+ + Cytidine -> Uridine + NH3 | c0br | 3.5.4.5 | fig|6666666.1104739.peg.141 | -
rxn01648_c0br: Cytidine:orthophosphate alpha-D-ribosyltransferase | Phosphate + Cytidine <-> Ribose 1-phosphate + Cytosine | c0br | 2.4.2.2 | - | -
rxn00717_c0br: Cytosine aminohydrolase | H2O + H+ + Cytosine -> NH3 + Uracil | c0br | 3.5.4.1 | - | -
rxn00711_c0br: UMP diphosphate phospho alpha D ribosyltransferase | Uracil + PRPP -> PPi + H+ + UMP | c0br | 2.4.2.9 | (fig|6666666.1104739.peg.1057) and unknown gene | -
rxn00119_c0br: ATP UMP phosphotransferase | ATP + H+ + UMP <-> ADP + UDP | c0br | 2.7.4.14, 2.7.4.22, 2.7.4.4 | fig|6666666.1104739.peg.264 or fig|6666666.1104739.peg.930 or fig|6666666.1104739.peg.797 | -
rxn01361_c0br: (S)-dihydroorotate:NAD+ oxidoreductase | NAD + S-Dihydroorotate <-> NADH + H+ + Orotate | c0br | 1.3.1.14, 1.3.3.2 | - | -
rxn01362_c0br: Orotidine 5 phosphate diphosphate phospho alpha D ribosyl transferase | Orotate + PRPP -> PPi + H+ + Orotidylic acid | c0br | 2.4.2.10 | fig|6666666.1104739.peg.247 or fig|6666666.1104739.peg.768 | -
rxn00710_c0br: orotidine 5 phosphate carboxy lyase UMP forming | Orotidylic acid + H+ -> UMP + CO2 | c0br | 4.1.1.23 | fig|6666666.1104739.peg.796 or fig|6666666.1104739.peg.244 | -
rxn00364_c0ra: ATP:CMP phosphotransferase | ATP + CMP + H+ <-> ADP + CDP | c0ra | 2.7.4.14, 2.7.4.25 | fig|6666666.1104744.peg.3212 or fig|6666666.1104744.peg.3007 or fig|6666666.1104744.peg.1926 or fig|6666666.1104744.peg.4001 | -
rxn01219_c0ra: ATP dCMP phosphotransferase | dCMP + ATP + H+ <-> dCDP + ADP | c0ra | 2.7.4.14, 2.7.4.25 | fig|6666666.1104744.peg.3212 or fig|6666666.1104744.peg.1926 or fig|6666666.1104744.peg.3007 or fig|6666666.1104744.peg.4001 | -
rxn01217_c0ra: dCMP aminohydrolase | H2O + H+ + dCMP -> dUMP + NH3 | c0ra | 3.5.4.12 | fig|6666666.1104744.peg.82 | -
rxn05059_c0ra: dCTP aminohydrolase (dUMP-forming) | 2 H2O + dCTP <-> PPi + NH3 + H+ + dUMP | c0ra | 3.5.4.30 | fig|6666666.1104744.peg.128 | -
rxn01517_c0ra: ATP dUMP phosphotransferase | ATP + H+ + dUMP <-> dUDP + ADP | c0ra | 2.7.4.4, 2.7.4.9 | fig|6666666.1104744.peg.2300 or fig|6666666.1104744.peg.1963 | -
rxn01520_c0ra: 5,10-Methylenetetrahydrofolate:dUMP C-methyltransferase | 5-10-Methylenetetrahydrofolate + dUMP -> dTMP + Dihydrofolate | c0ra | 2.1.1.45 | - | -
rxn01513_c0ra: ATP:dTMP phosphotransferase | dTMP + ATP + H+ <-> ADP + dTDP | c0ra | 2.7.4.12, 2.7.4.13, 2.7.4.9 | fig|6666666.1104744.peg.2119 | -
rxn01465_c0ra: (S)-Dihydroorotate amidohydrolase | S-Dihydroorotate + H2O <-> N-Carbamoyl-L-aspartate + H+ | c0ra | 3.5.2.3 | fig|6666666.1104744.peg.3113 | -
rxn00707_c0ra: ITP:cytidine 5'-phosphotransferase | Cytidine + ITP <-> CMP + H+ + IDP | c0ra | 2.7.1.48 | fig|6666666.1104744.peg.1926 or fig|6666666.1104744.peg.3007 or fig|6666666.1104744.peg.4001 or fig|6666666.1104744.peg.3212 | -
rxn00715_c0ra: ITP:uridine 5'-phosphotransferase | ITP + Uridine <-> H+ + IDP + UMP | c0ra | 2.7.1.48 | fig|6666666.1104744.peg.1021 | -
rxn00713_c0ra: GTP:uridine 5'-phosphotransferase | GTP + Uridine <-> GDP + H+ + UMP | c0ra | 2.7.1.48 | fig|6666666.1104744.peg.1021 | -
rxn00119_c0ra: ATP UMP phosphotransferase | ATP + H+ + UMP <-> ADP + UDP | c0ra | 2.7.4.14, 2.7.4.22, 2.7.4.4 | fig|6666666.1104744.peg.2300 or fig|6666666.1104744.peg.64 or fig|6666666.1104744.peg.1963 | -
rxn00709_c0ra: ATP:uridine 5'-phosphotransferase | ATP + Uridine <-> ADP + H+ + UMP | c0ra | 2.7.1.48 | fig|6666666.1104744.peg.1021 | -
rxn00369_c0ra: GTP:cytidine 5'-phosphotransferase | GTP + Cytidine <-> GDP + CMP + H+ | c0ra | 2.7.1.-, 2.7.1.48 | fig|6666666.1104744.peg.1021 | -
rxn00714_c0ra: P1 P4 bis5 uridyl tetraphosphate uridylohydrolase | UppppU + H2O -> UTP + H+ + UMP | c0ra | 3.6.1.17 | fig|6666666.1104744.peg.2047 | -
rxn00412_c0ra: UTP L glutamine amido ligase ADP forming | UTP + H2O + ATP + L-Glutamine -> ADP + Phosphate + L-Glutamate + CTP + 2 H+ | c0ra | 6.3.4.2 | fig|6666666.1104744.peg.1625 or fig|6666666.1104744.peg.2236 | -
rxn05235_c0ra: 2 Deoxyuridine 5 triphosphate oxydized thioredoxin 2 oxidoreductase | trdrd + CTP -> dCTP + trdox + H2O | c0ra | 1.17.4.2 | fig|6666666.1104744.peg.1531 or fig|6666666.1104744.peg.2029 or fig|6666666.1104744.peg.3427 or fig|6666666.1104744.peg.2009 | -
rxn05289_c0ra: NADPH oxidized thioredoxin oxidoreductase | NADPH + H+ + trdox <-> NADP + trdrd | c0ra | 1.6.4.5, 1.8.1.9 | fig|6666666.1104744.peg.3431 | -
rxn05236_c0ra: 2 Deoxyuridine 5 triphosphate oxydized thioredoxin 2 oxidoreductase | UTP + trdrd -> dUTP + H2O + trdox | c0ra | 1.17.4.2 | fig|6666666.1104744.peg.2009 or fig|6666666.1104744.peg.3427 or fig|6666666.1104744.peg.2029 or fig|6666666.1104744.peg.1531 | -
rxn01519_c0ra: dUTP nucleotidohydrolase | H2O + dUTP -> PPi + 2 H+ + dUMP | c0ra | 3.6.1.19, 3.6.1.23 | fig|6666666.1104744.peg.591 or fig|6666666.1104744.peg.1920 | -
rxn00410_c0ra: UTP:ammonia ligase(ADP-forming) | ATP + NH3 + UTP <-> ADP + Phosphate + CTP + 2 H+ | c0ra | 6.3.4.2 | fig|6666666.1104744.peg.1625 or fig|6666666.1104744.peg.2236 | -
rxn00368_c0ra: UTP:cytidine 5'-phosphotransferase | UTP + Cytidine <-> UDP + CMP + H+ | c0ra | 2.7.1.48 | fig|6666666.1104744.peg.1021 | -
rxn00414_c0ra: hydrogen carbonate L glutamine amido ligase ADP forming carbamate phosphorylating | H2O + 2 ATP + L-Glutamine + H2CO3 -> 2 ADP + Phosphate + L-Glutamate + 2 H+ + Carbamoylphosphate | c0ra | 6.3.5.5 | (fig|6666666.1104744.peg.2568 or fig|6666666.1104744.peg.1160) and (fig|6666666.1104744.peg.2569) | -
rxn01018_c0ra: Carbamoyl-phosphate:L-aspartate carbamoyltransferase | L-Aspartate + Carbamoylphosphate -> Phosphate + H+ + N-Carbamoyl-L-aspartate | c0ra | 2.1.3.2 | fig|6666666.1104744.peg.2011 | -
rxn00365_c0ra: ATP:cytidine 5'-phosphotransferase | ATP + Cytidine <-> ADP + CMP + H+ | c0ra | 2.7.1.-, 2.7.1.213, 2.7.1.48 | fig|6666666.1104744.peg.1021 | -
rxn01800_c0ra: Deoxycytidine aminohydrolase | Deoxycytidine + H2O + H+ -> Deoxyuridine + NH3 | c0ra | 3.5.4.14, 3.5.4.5 | fig|6666666.1104744.peg.128 or fig|6666666.1104744.peg.3470 | -
rxn01799_c0ra: deoxyuridine:orthophosphate 2-deoxy-D-ribosyltransferase | Phosphate + Deoxyuridine <-> Uracil + deoxyribose-1-phosphate | c0ra | 2.4.2.1, 2.4.2.23, 2.4.2.3 | fig|6666666.1104744.peg.3000 | -
rxn00711_c0ra: UMP diphosphate phospho alpha D ribosyltransferase | Uracil + PRPP -> PPi + H+ + UMP | c0ra | 2.4.2.9 | (fig|6666666.1104744.peg.1275) and unknown gene | -
rxn01366_c0ra: Uridine phosphate alpha D ribosyltransferase | Uridine + Phosphate <-> Uracil + Ribose 1-phosphate | c0ra | 2.4.2.2, 2.4.2.3 | fig|6666666.1104744.peg.2211 or fig|6666666.1104744.peg.3378 | -
rxn01626_c0ra: 5,6-Dihydrouracil amidohydrolase | Hydrouracil + H2O -> 3-Ureidopropanoate + H+ | c0ra | 3.5.2.2 | fig|6666666.1104744.peg.3159 | -
rxn01368_c0ra: Cytidine aminohydrolase | H2O + H+ + Cytidine -> NH3 + Uridine | c0ra | 3.5.4.5 | fig|6666666.1104744.peg.128 or fig|6666666.1104744.peg.3470 | -
rxn02190_c0ra: 5,6-Dihydrothymine amidohydrolase | Dihydrothymine + H2O -> 3-Ureidoisobutyrate + H+ | c0ra | 3.5.2.2 | fig|6666666.1104744.peg.3159 | -
rxn01361_c0ra: (S)-dihydroorotate:NAD+ oxidoreductase | NAD + S-Dihydroorotate <-> NADH + H+ + Orotate | c0ra | 1.3.1.14, 1.3.3.2 | - | -
rxn01362_c0ra: Orotidine 5 phosphate diphosphate phospho alpha D ribosyl transferase | Orotate + PRPP -> PPi + H+ + Orotidylic acid | c0ra | 2.4.2.10 | fig|6666666.1104744.peg.1770 or fig|6666666.1104744.peg.4255 or fig|6666666.1104744.peg.279 | -
rxn00710_c0ra: orotidine 5 phosphate carboxy lyase UMP forming | Orotidylic acid + H+ -> UMP + CO2 | c0ra | 4.1.1.23 | fig|6666666.1104744.peg.3117 | -

Genes: fig|6666666.1104739.peg.295, fig|6666666.1104739.peg.1235, fig|6666666.1104739.peg.796, fig|6666666.1104739.peg.244, fig|6666666.1104739.peg.247, fig|6666666.1104739.peg.768, fig|6666666.1104739.peg.243, fig|6666666.1104739.peg.1057, fig|6666666.1104739.peg.180, fig|6666666.1104739.peg.316, fig|6666666.1104739.peg.241, fig|6666666.1104739.peg.242, fig|6666666.1104739.peg.795, fig|6666666.1104739.peg.794, fig|6666666.1104739.peg.264, fig|6666666.1104739.peg.797, fig|6666666.1104739.peg.141, fig|6666666.1104739.peg.930, fig|6666666.1104739.peg.471, fig|6666666.1104739.peg.400, fig|6666666.1104739.peg.1026, fig|6666666.1104739.peg.1127, fig|6666666.1104739.peg.877, fig|6666666.1104744.peg.3212, fig|6666666.1104744.peg.3007, fig|6666666.1104744.peg.1926, fig|6666666.1104744.peg.4001, fig|6666666.1104744.peg.1531, fig|6666666.1104744.peg.2029, fig|6666666.1104744.peg.3427, fig|6666666.1104744.peg.2009, fig|6666666.1104744.peg.3117, fig|6666666.1104744.peg.82, fig|6666666.1104744.peg.1770, fig|6666666.1104744.peg.4255, fig|6666666.1104744.peg.279, fig|6666666.1104744.peg.3113, fig|6666666.1104744.peg.1021, fig|6666666.1104744.peg.1275, fig|6666666.1104744.peg.1625, fig|6666666.1104744.peg.2236, fig|6666666.1104744.peg.2011, fig|6666666.1104744.peg.2047, fig|6666666.1104744.peg.2568, fig|6666666.1104744.peg.1160, fig|6666666.1104744.peg.2569, fig|6666666.1104744.peg.128, fig|6666666.1104744.peg.2211, fig|6666666.1104744.peg.3378, fig|6666666.1104744.peg.2300, fig|6666666.1104744.peg.1963, fig|6666666.1104744.peg.3470, fig|6666666.1104744.peg.3159, fig|6666666.1104744.peg.64, fig|6666666.1104744.peg.3000, fig|6666666.1104744.peg.591, fig|6666666.1104744.peg.1920, fig|6666666.1104744.peg.2119, fig|6666666.1104744.peg.3431